Citric Acid Cycle in Escherichia coli str. K-12 substr. MG1655
Subsystem of iML1515_RBA (SchubertP/DeleteriousGenes), a genome-scale metabolic model of Escherichia coli str. K-12 substr. MG1655. It holds 18 reactions and 22 genes.

- 2-Demethylmenaquinol 8 + Fumarate => 2-Demethylmenaquinone 8 + Succinate + fwd efficiency FRD3_enzyme in the cytosol. Fumarate reductase (EC 1.3.99.1), encoded by frdD and frdC and frdB and frdA.
- ATP + CoA + Succinate + rev efficiency SUCOAS_enzyme <=> ADP + Phosphate + Succinyl-CoA + fwd efficiency SUCOAS_enzyme in the cytosol. Succinyl-CoA synthetase (ADP-forming) (EC 6.2.1.5), encoded by sucC and sucD.
- Fumarate + H2O + rev efficiency FUM_iso1_enzyme <=> L-Malate + fwd efficiency FUM_iso1_enzyme in the cytosol. Fumarase (iso1) (EC 4.2.1.2), encoded by fumC.
- L-Malate + NAD+ + rev efficiency MDH_enzyme <=> H+ + NADH + Oxaloacetate + fwd efficiency MDH_enzyme in the cytosol. Malate dehydrogenase (EC 1.1.1.299, 1.1.1.37), encoded by mdh.
- Acetyl-CoA + H2O + Oxaloacetate => Citrate + CoA + H+ + fwd efficiency CS_enzyme in the cytosol. Citrate synthase (EC 2.3.3.1, 2.3.3.16, 2.3.3.3), encoded by gltA.
- Citrate => Acetate + Oxaloacetate + fwd efficiency CITL_enzyme in the cytosol. Citrate lyase (EC 4.1.3.6), encoded by citX and citF and citE and citD.
- Citrate + rev efficiency ACONTa_iso1_enzyme <=> Cis-Aconitate + H2O + fwd efficiency ACONTa_iso1_enzyme in the cytosol. Aconitase (half-reaction A, Citrate hydro-lyase) (iso1) (EC 4.2.1.3), encoded by acnB.
- Cis-Aconitate + H2O + rev efficiency ACONTb_iso1_enzyme <=> Isocitrate + fwd efficiency ACONTb_iso1_enzyme in the cytosol. Aconitase (half-reaction B, Isocitrate hydro-lyase) (iso1) (EC 4.2.1.3), encoded by acnB.
- Isocitrate + NADP+ + rev efficiency ICDHyr_enzyme <=> 2-Oxoglutarate + CO2 + NADPH + fwd efficiency ICDHyr_enzyme in the cytosol. Isocitrate dehydrogenase (NADP) (EC 1.1.1.42), encoded by icd.
- 2-Oxoglutarate + CoA + NAD+ => CO2 + NADH + Succinyl-CoA + fwd efficiency AKGDH_enzyme in the cytosol. 2-Oxogluterate dehydrogenase (EC 1.2.1.52, 1.2.4.2, 1.8.1.4, 2.3.1.61), encoded by lpd and sucA and sucB.
- Cis-Aconitate + H2O + rev efficiency ACONTb_iso2_enzyme <=> Isocitrate + fwd efficiency ACONTb_iso2_enzyme in the cytosol. Aconitase (half-reaction B, Isocitrate hydro-lyase) (iso2) (EC 4.2.1.3), encoded by acnA.
- Citrate + rev efficiency ACONTa_iso2_enzyme <=> Cis-Aconitate + H2O + fwd efficiency ACONTa_iso2_enzyme in the cytosol. Aconitase (half-reaction A, Citrate hydro-lyase) (iso2) (EC 4.2.1.3), encoded by acnA.
- L-Malate + Menaquinone 8 => Menaquinol 8 + Oxaloacetate + fwd efficiency MDH3_enzyme in the cytosol. Malate dehydrogenase (menaquinone 8 as acceptor), encoded by mqo.
- Fumarate + Menaquinol 8 => Menaquinone 8 + Succinate + fwd efficiency FRD2_enzyme in the cytosol. Fumarate reductase, encoded by frdD and frdC and frdB and frdA.
- L-Malate + Ubiquinone-8 => Oxaloacetate + Ubiquinol-8 + fwd efficiency MDH2_enzyme in the cytosol. Malate dehydrogenase (ubiquinone 8 as acceptor), encoded by mqo.
- L-Malate + O2 => Hydrogen peroxide + Oxaloacetate in the cytosol. Malate oxidase (EC 1.1.5.4), no gene assigned. Closed in the default model.
- Fumarate + H2O + rev efficiency FUM_iso2_enzyme <=> L-Malate + fwd efficiency FUM_iso2_enzyme in the cytosol. Fumarase (iso2) (EC 4.2.1.2), encoded by fumA.
- Fumarate + H2O + rev efficiency FUM_iso3_enzyme <=> L-Malate + fwd efficiency FUM_iso3_enzyme in the cytosol. Fumarase (iso3) (EC 4.2.1.2), encoded by fumB.

Genes: gltA, icd, frdD, frdC, frdB, frdA, mdh, citX, citF, citE, citD, lpd, sucA, sucB, mqo, sucC, sucD, fumC, fumA, fumB, acnB, acnA